Xylan Metabolism in an organism or community that the file does not name
Subsystem of 638_or_mb1_mdr_rdr_dp_mb2_lib_bz_fix (JorgeAEP/JorgeEspejel_MasterThesis), a genome-scale metabolic model of an organism or community that the file does not name. It holds 5 reactions and 4 genes.
The model file names no subsystems; reactions are grouped by the subsystem or pathway that their identifiers have in BiGG, VMH, KEGG or MetaCyc, so a group may be only a fragment of its pathway.

- H2O + Xylan (4 backbone units, 1 glcur side chain) <=> D-Glucuronate + Xylotetraose in the cytosol. Alpha-glucuronidase, de-branching xylan, no gene assigned.
- 3 H2O + Xylotetraose <=> 4 D-Xylose in the cytosol. Exo-xylosidase, encoded by PIEJJB_00182 or PIEJJB_00499.
- 2 H2O + Xylotriose <=> 3 D-Xylose in the cytosol. Exo-xylosidase, encoded by PIEJJB_00182 or PIEJJB_00499.
- H2O + Xylobiose <=> 2 D-Xylose in the cytosol. Exo-xylosidase, encoded by PIEJJB_00182 or PIEJJB_00499.
- H2O + Xylan (8 backbone units, 2 glcur side chain) => 2 Xylan (4 backbone units, 1 glcur side chain) in the extracellular space. Xylanase (endo-acting) (extracellular), encoded by PIEJJB_00115 or PIEJJB_03346.